A KEGG organism pathway
Organism: Halomicrobium sp. LC1Hm (Prokaryotes > Archaea > Methanobacteriota > Halomicrobium) (part 1 of 2)
The steps and any description are KEGG's general ones. This genome's genes are matched to them by orthology.

Reaction sequence 1:
Step 1: 5-Amino-6-(1-D-ribitylamino)uracil <=> 5-Amino-5-(4-hydroxybenzyl)-6-(D-ribitylimino)-5,6-dihydrouracil. 5-Amino-6-(1-D-ribitylamino)uracil + L-Tyrosine + S-Adenosyl-L-methionine <=> 5-Amino-5-(4-hydroxybenzyl)-6-(D-ribitylimino)-5,6-dihydrouracil + Iminoglycine + L-Methionine + 5'-Deoxyadenosine (R12161, EC 2.5.1.147). Catalysed by 5-amino-6-(D-ribitylamino)uracil---L-tyrosine 4-hydroxyphenyl transferase: cofH (LC1Hm_0634).
Step 2: 5-Amino-5-(4-hydroxybenzyl)-6-(D-ribitylimino)-5,6-dihydrouracil <=> 7,8-Didemethyl-8-hydroxy-5-deazariboflavin. 5-Amino-5-(4-hydroxybenzyl)-6-(D-ribitylimino)-5,6-dihydrouracil + S-Adenosyl-L-methionine <=> 7,8-Didemethyl-8-hydroxy-5-deazariboflavin + Ammonia + L-Methionine + 5'-Deoxyadenosine (R12162, EC 4.3.1.32). Catalysed by 7,8-didemethyl-8-hydroxy-5-deazariboflavin synthase: cofG (LC1Hm_0632).
Step 3: New starting compound: (2S)-2-Phospholactate <=> (2S)-Lactyl-2-diphospho-5'-guanosine. (2S)-2-Phospholactate + GTP <=> (2S)-Lactyl-2-diphospho-5'-guanosine + Diphosphate (R09397, EC 2.7.7.68). Catalysed by 2-phospho-L-lactate/phosphoenolpyruvate guanylyltransferase: cofC (LC1Hm_0631).
Step 4: (2S)-Lactyl-2-diphospho-5'-guanosine + 7,8-Didemethyl-8-hydroxy-5-deazariboflavin <=> Coenzyme F420-0. 7,8-Didemethyl-8-hydroxy-5-deazariboflavin + (2S)-Lactyl-2-diphospho-5'-guanosine <=> Coenzyme F420-0 + GMP (R09398, EC 2.7.8.28). Catalysed by LPPG:FO 2-phospho-L-lactate transferase: cofD (LC1Hm_1922).
Step 5: Coenzyme F420-0 <=> Coenzyme F420-1. Coenzyme F420-0 + GTP + L-Glutamate <=> Coenzyme F420-1 + GDP + Orthophosphate (R09399, EC 6.3.2.31). Catalysed by coenzyme F420-0:L-glutamate ligase / coenzyme F420-1:gamma-L-glutamate ligase: cofE (LC1Hm_2871).
Step 6: Coenzyme F420-1 <=> Coenzyme F420. Coenzyme F420-1 + GTP + L-Glutamate <=> Coenzyme F420 + GDP + Orthophosphate (R09400, EC 6.3.2.34). Catalysed by coenzyme F420-0:L-glutamate ligase / coenzyme F420-1:gamma-L-glutamate ligase: cofE.

Reaction sequence 2:
Step 1: D-Gluconic acid <=> 2-Dehydro-3-deoxy-D-gluconate. D-Gluconic acid <=> 2-Dehydro-3-deoxy-D-gluconate + H2O (R01538, EC 4.2.1.140). Catalysed by gluconate/galactonate dehydratase: gnaD (LC1Hm_1568), dgoD4 (LC1Hm_2851).
Step 2: 2-Dehydro-3-deoxy-D-gluconate <=> 2-Dehydro-3-deoxy-6-phospho-D-gluconate. ATP + 2-Dehydro-3-deoxy-D-gluconate <=> ADP + 2-Dehydro-3-deoxy-6-phospho-D-gluconate (R01541, EC 2.7.1.45). Catalysed by 2-dehydro-3-deoxygluconokinase: kdgK (LC1Hm_1837), kdgK2 (LC1Hm_2905).
Step 3: 2-Dehydro-3-deoxy-6-phospho-D-gluconate <=> D-Glyceraldehyde 3-phosphate + Pyruvate (R05605, EC 4.1.2.14, 4.1.2.55). Catalysed by 2-dehydro-3-deoxyphosphogluconate aldolase / (4S)-4-hydroxy-2-oxoglutarate aldolase: eda (LC1Hm_0459).
Step 4: D-Glyceraldehyde 3-phosphate <=> 3-Phospho-D-glyceroyl phosphate. D-Glyceraldehyde 3-phosphate + Orthophosphate + NAD+ <=> 3-Phospho-D-glyceroyl phosphate + NADH + H+ (R01061, EC 1.2.1.12, 1.2.1.59). Catalysed by glyceraldehyde 3-phosphate dehydrogenase (phosphorylating): gapA2 (LC1Hm_3163); glyceraldehyde-3-phosphate dehydrogenase (NAD(P)+) (phosphorylating): gapA (LC1Hm_3010). Alternatively: D-Glyceraldehyde 3-phosphate + Orthophosphate + NADP+ <=> 3-Phospho-D-glyceroyl phosphate + NADPH + H+ (R01063, EC 1.2.1.59). Catalysed by glyceraldehyde-3-phosphate dehydrogenase (NAD(P)+) (phosphorylating): gapA.
Step 5: 3-Phospho-D-glyceroyl phosphate <=> 3-Phospho-D-glycerate. ATP + 3-Phospho-D-glycerate <=> ADP + 3-Phospho-D-glyceroyl phosphate (R01512, EC 2.7.2.3). Catalysed by phosphoglycerate kinase: pgk (LC1Hm_3012).

Reaction sequence 3:
Step 1: beta-D-Glucose 6-phosphate <=> D-Glucono-1,5-lactone 6-phosphate. beta-D-Glucose 6-phosphate + NAD+ <=> D-Glucono-1,5-lactone 6-phosphate + NADH + H+ (R10907, EC 1.1.1.388). Catalysed by NAD+ dependent glucose-6-phosphate dehydrogenase: LC1Hm_3107.
Step 2: D-Glucono-1,5-lactone 6-phosphate <=> 6-Phospho-D-gluconate. D-Glucono-1,5-lactone 6-phosphate + H2O <=> 6-Phospho-D-gluconate (R02035, EC 3.1.1.31). Catalysed by 6-phosphogluconolactonase: LC1Hm_1985.
Step 3: 6-Phospho-D-gluconate <=> D-Ribulose 5-phosphate. 6-Phospho-D-gluconate + NADP+ <=> D-Ribulose 5-phosphate + CO2 + NADPH + H+ (R01528, EC 1.1.1.44). Catalysed by 6-phosphogluconate dehydrogenase: gnd (LC1Hm_2935). Alternatively: 6-Phospho-D-gluconate + NAD+ <=> D-Ribulose 5-phosphate + CO2 + NADH + H+ (R10221, EC 1.1.1.343). Catalysed by 6-phosphogluconate dehydrogenase: gnd.

Reaction sequence 4:
Step 1: Phosphoenolpyruvate + CO2 <=> Oxaloacetate. Orthophosphate + Oxaloacetate <=> H2O + Phosphoenolpyruvate + CO2 (R00345, EC 4.1.1.31). Catalysed by phosphoenolpyruvate carboxylase: ppc (LC1Hm_1824).
Step 2: Oxaloacetate <=> (S)-Malate. (S)-Malate + NAD+ <=> Oxaloacetate + NADH + H+ (R00342, EC 1.1.1.37). Catalysed by malate dehydrogenase: mdh (LC1Hm_3311).

Reaction sequence 5 (genes listed for only part of it):
Step 1: Oxaloacetate + Acetyl-CoA <=> Citrate. Citrate + CoA <=> Acetyl-CoA + H2O + Oxaloacetate (R00351, EC 2.3.3.1, 2.3.3.5). Catalysed by citrate synthase: gltA (LC1Hm_0264).
Step 2: Citrate <=> cis-Aconitate. Citrate <=> cis-Aconitate + H2O (R01325, EC 4.2.1.3). Catalysed by aconitate hydratase: acnA (LC1Hm_3126).
Step 3: cis-Aconitate <=> Isocitrate. Isocitrate <=> cis-Aconitate + H2O (R01900, EC 4.2.1.3). Catalysed by aconitate hydratase: acnA.
Step 4: Isocitrate <=> Oxalosuccinate. Isocitrate + NADP+ <=> Oxalosuccinate + NADPH + H+ (R01899, EC 1.1.1.42). Catalysed by isocitrate dehydrogenase: icd (LC1Hm_0808).
Step 5: Oxalosuccinate <=> 2-Oxoglutarate. Oxalosuccinate <=> 2-Oxoglutarate + CO2 (R00268, EC 1.1.1.42). Catalysed by isocitrate dehydrogenase: icd.
Step 6: 2-Oxoglutarate <=> L-Glutamate. L-Glutamate + NADP+ + H2O <=> 2-Oxoglutarate + Ammonia + NADPH + H+ (R00248, EC 1.4.1.3). Catalysed by glutamate dehydrogenase (NAD(P)+): gdhA (LC1Hm_2453), gdhA2 (LC1Hm_2477), gdhA (LC1Hm_4157).
Step 7: L-Glutamate <=> L-threo-3-Methylaspartate. L-threo-3-Methylaspartate <=> L-Glutamate (R00262, EC 5.4.99.1). Catalysed by methylaspartate mutase sigma subunit: glmS3 (LC1Hm_2317); methylaspartate mutase epsilon subunit: glmE (LC1Hm_2318).
Step 8: L-threo-3-Methylaspartate <=> Mesaconate. L-threo-3-Methylaspartate <=> Mesaconate + Ammonia (R03696, EC 4.3.1.2). Catalysed by methylaspartate ammonia-lyase: mal (LC1Hm_2319).
Step 9: Mesaconate <=> 2-Methylfumaryl-CoA. Succinyl-CoA + Mesaconate <=> Succinate + 2-Methylfumaryl-CoA (R10904, EC 2.8.3.26). Catalysed by succinyl-CoA:mesaconate CoA transferase: mct (LC1Hm_2316).
Step 10: 2-Methylfumaryl-CoA <=> L-erythro-3-Methylmalyl-CoA. L-erythro-3-Methylmalyl-CoA <=> 2-Methylfumaryl-CoA + H2O (R05076, EC 4.2.1.148). Catalysed by 2-methylfumaryl-CoA hydratase: mch3 (LC1Hm_2320).
Step 11: L-erythro-3-Methylmalyl-CoA <=> Glyoxylate. Propanoyl-CoA + Glyoxylate <=> L-erythro-3-Methylmalyl-CoA (R00934, EC 4.1.3.24). Catalysed by beta-methylmalyl-CoA/(S)-malyl-CoA lyase: mcl (LC1Hm_2321).
Step 12: Glyoxylate + Acetyl-CoA <=> L-Malyl-CoA. Reaction R00473. No gene is listed for this step.
Step 13: L-Malyl-CoA <=> (S)-Malate. Reaction R10612. No gene is listed for this step.
Step 14: (S)-Malate <=> Oxaloacetate. Reaction R00342 (mdh), as in step 2 of reaction sequence 4.

Reaction sequence 6 (genes listed for only part of it):
Step 1: Acetyl-CoA <=> Pyruvate. 2 Reduced ferredoxin + Acetyl-CoA + CO2 + 2 H+ <=> 2 Oxidized ferredoxin + Pyruvate + CoA (R01196, EC 1.2.7.1, 1.2.7.11). Catalysed by pyruvate ferredoxin oxidoreductase alpha subunit: porA (LC1Hm_1668); pyruvate ferredoxin oxidoreductase beta subunit: porB (LC1Hm_1667); 2-oxoglutarate/2-oxoacid ferredoxin oxidoreductase subunit alpha: porA2 (LC1Hm_2326); 2-oxoglutarate/2-oxoacid ferredoxin oxidoreductase subunit beta: porB2 (LC1Hm_2325).
Step 2: Pyruvate <=> Phosphoenolpyruvate. ATP + Pyruvate + H2O <=> AMP + Phosphoenolpyruvate + Orthophosphate (R00199, EC 2.7.9.2). Catalysed by pyruvate, water dikinase: ppsA (LC1Hm_2416).
Step 3: Phosphoenolpyruvate <=> Oxaloacetate. Reaction R00345 (ppc), as in step 1 of reaction sequence 4.
Step 4: Oxaloacetate <=> (S)-Malate. Reaction R00342 (mdh), as in step 2 of reaction sequence 4.
Step 5: (S)-Malate <=> Fumarate. (S)-Malate <=> Fumarate + H2O (R01082, EC 4.2.1.2). Catalysed by fumarate hydratase, class II: fumC (LC1Hm_2124).
Step 6: Fumarate <=> Succinate. Quinone + Succinate <=> Hydroquinone + Fumarate (R02164, EC 1.3.5.1). Catalysed by succinate dehydrogenase flavoprotein subunit: sdhA (LC1Hm_0968), sdhA2 (LC1Hm_1409); succinate dehydrogenase iron-sulfur subunit: sdhB (LC1Hm_1408); succinate dehydrogenase cytochrome b subunit: sdhC (LC1Hm_1406); succinate dehydrogenase membrane anchor subunit: sdhD (LC1Hm_1407).
Step 7: Succinate <=> Succinyl-CoA. ATP + Succinate + CoA <=> ADP + Orthophosphate + Succinyl-CoA (R00405, EC 6.2.1.5). Catalysed by succinyl-CoA synthetase alpha subunit: sucD (LC1Hm_2060); succinyl-CoA synthetase beta subunit: sucC (LC1Hm_2061).
Step 8: Succinyl-CoA <=> 2-Oxoglutarate. 2 Reduced ferredoxin + Succinyl-CoA + CO2 + 2 H+ <=> 2 Oxidized ferredoxin + 2-Oxoglutarate + CoA (R01197, EC 1.2.7.11, 1.2.7.3). Catalysed by 2-oxoglutarate/2-oxoacid ferredoxin oxidoreductase subunit alpha: porA2; 2-oxoglutarate/2-oxoacid ferredoxin oxidoreductase subunit beta: porB2.
Step 9: 2-Oxoglutarate <=> Isocitrate. Isocitrate + NADP+ <=> 2-Oxoglutarate + CO2 + NADPH + H+ (R00267, EC 1.1.1.42). Catalysed by isocitrate dehydrogenase: icd.
Step 10: Isocitrate <=> cis-Aconitate. Reaction R01900 (acnA), as in step 3 of reaction sequence 5.
Step 11: cis-Aconitate <=> Citrate. Reaction R01325 (acnA), as in step 2 of reaction sequence 5.
Step 12: Citrate <=> (3S)-Citryl-CoA. Reaction R01322. No gene is listed for this step.
Step 13: (3S)-Citryl-CoA <=> Oxaloacetate + Acetyl-CoA. Reaction R00354. No gene is listed for this step.

Reaction sequence 7 (genes listed for only part of it):
Step 1: Acetyl-CoA <=> Pyruvate. Reaction R01196 (porA, porB, porA2, porB2), as in step 1 of reaction sequence 6.
Step 2: Pyruvate <=> Phosphoenolpyruvate. Reaction R00199 (ppsA), as in step 2 of reaction sequence 6.
Step 3: Phosphoenolpyruvate <=> Oxaloacetate. Reaction R00345 (ppc), as in step 1 of reaction sequence 4.
Step 4: Oxaloacetate <=> (S)-Malate. Reaction R00342 (mdh), as in step 2 of reaction sequence 4.
Step 5: (S)-Malate <=> Fumarate. Reaction R01082 (fumC), as in step 5 of reaction sequence 6.
Step 6: Fumarate <=> Succinate. Reaction R02164 (sdhA, sdhA2, sdhB, sdhC, sdhD), as in step 6 of reaction sequence 6.
Step 7: Succinate <=> Succinyl-CoA. Reaction R00405 (sucD, sucC), as in step 7 of reaction sequence 6.
Step 8: Succinyl-CoA <=> Succinate semialdehyde. Reaction R09280. No gene is listed for this step.
Step 9: Succinate semialdehyde <=> 4-Hydroxybutanoic acid. Reaction R09281. No gene is listed for this step.
Step 10: 4-Hydroxybutanoic acid <=> 4-Hydroxybutyryl-CoA. Reaction R09279. No gene is listed for this step.
Step 11: 4-Hydroxybutyryl-CoA <=> Crotonoyl-CoA. Reaction R10782. No gene is listed for this step.
Step 12: Crotonoyl-CoA <=> (S)-3-Hydroxybutanoyl-CoA. (S)-3-Hydroxybutanoyl-CoA <=> Crotonoyl-CoA + H2O (R03026, EC 4.2.1.17). Catalysed by enoyl-CoA hydratase / 3-hydroxyacyl-CoA dehydrogenase: fadB (LC1Hm_1396).
Step 13: (S)-3-Hydroxybutanoyl-CoA <=> Acetoacetyl-CoA. (S)-3-Hydroxybutanoyl-CoA + NAD+ <=> Acetoacetyl-CoA + NADH + H+ (R01975, EC 1.1.1.35). Catalysed by enoyl-CoA hydratase / 3-hydroxyacyl-CoA dehydrogenase: fadB.
Step 14: Acetoacetyl-CoA <=> Acetyl-CoA. 2 Acetyl-CoA <=> CoA + Acetoacetyl-CoA (R00238, EC 2.3.1.16, 2.3.1.9). Catalysed by acetyl-CoA C-acetyltransferase: atoB (LC1Hm_1534), atoB2 (LC1Hm_2155); acetyl-CoA acyltransferase: fadA (LC1Hm_3248).

Reaction sequence 8 (genes listed for only part of it):
Step 1: CO2 + D-Ribulose 1,5-bisphosphate <=> 3-Phospho-D-glycerate. D-Ribulose 1,5-bisphosphate + CO2 + H2O <=> 2 3-Phospho-D-glycerate (R00024, EC 4.1.1.39). Catalysed by ribulose-bisphosphate carboxylase large chain: rbcL (LC1Hm_2113).
Step 2: 3-Phospho-D-glycerate <=> 3-Phospho-D-glyceroyl phosphate. Reaction R01512 (pgk), as in step 5 of reaction sequence 2.
Step 3: 3-Phospho-D-glyceroyl phosphate <=> D-Glyceraldehyde 3-phosphate. Reaction R01061 (gapA2, gapA), as in step 4 of reaction sequence 2. Alternatively: Reaction R01063 (gapA), as in step 4 of reaction sequence 2.
Step 4: D-Glyceraldehyde 3-phosphate <=> Glycerone phosphate (R01015, EC 5.3.1.1). Catalysed by triosephosphate isomerase (TIM): tpiA (LC1Hm_1729).
Step 5: D-Glyceraldehyde 3-phosphate + Glycerone phosphate <=> D-Fructose 1,6-bisphosphate. D-Fructose 1,6-bisphosphate <=> Glycerone phosphate + D-Glyceraldehyde 3-phosphate (R01068, EC 4.1.2.13). Catalysed by fructose-bisphosphate aldolase, class I: fbaB (LC1Hm_2011), fbaB2 (LC1Hm_2260); fructose-bisphosphate aldolase / 2-amino-3,7-dideoxy-D-threo-hept-6-ulosonate synthase: LC1Hm_2379.
Step 6: D-Fructose 1,6-bisphosphate <=> D-Fructose 6-phosphate. D-Fructose 1,6-bisphosphate + H2O <=> D-Fructose 6-phosphate + Orthophosphate (R00762, EC 3.1.3.11). Catalysed by fructose-1,6-bisphosphatase I: fbp (LC1Hm_2261).
Step 7: D-Fructose 6-phosphate + D-Glyceraldehyde 3-phosphate <=> D-Erythrose 4-phosphate + D-Xylulose 5-phosphate. Reaction R01067. No gene is listed for this step.
Step 8: D-Erythrose 4-phosphate + Glycerone phosphate <=> Sedoheptulose 1,7-bisphosphate. Sedoheptulose 1,7-bisphosphate <=> Glycerone phosphate + D-Erythrose 4-phosphate (R01829, EC 4.1.2.13). Catalysed by fructose-bisphosphate aldolase, class I: fbaB, fbaB2.
Step 9: From the product of step 7: D-Erythrose 4-phosphate + D-Fructose 6-phosphate <=> Sedoheptulose 7-phosphate + D-Glyceraldehyde 3-phosphate. Reaction R08575. No gene is listed for this step.
Step 10: From the product of step 8: Sedoheptulose 1,7-bisphosphate <=> Sedoheptulose 7-phosphate. Reaction R01845. No gene is listed for this step.
Step 11: Sedoheptulose 7-phosphate + D-Glyceraldehyde 3-phosphate <=> D-Ribose 5-phosphate + D-Xylulose 5-phosphate. Reaction R01641. No gene is listed for this step.
Step 12: D-Ribose 5-phosphate <=> D-Ribulose 5-phosphate (R01056, EC 5.3.1.6). Catalysed by ribose 5-phosphate isomerase A: rpiA (LC1Hm_0314).
Step 13: From the product of step 11: D-Xylulose 5-phosphate <=> D-Ribulose 5-phosphate. Reaction R01529. No gene is listed for this step.
Step 14: D-Ribulose 5-phosphate <=> D-Ribulose 1,5-bisphosphate. Reaction R01523. No gene is listed for this step.

Reaction sequence 9 (genes listed for only part of it):
Step 1: beta-D-Glucose 6-phosphate <=> D-Glucono-1,5-lactone 6-phosphate. Reaction R10907 (LC1Hm_3107), as in step 1 of reaction sequence 3.
Step 2: D-Glucono-1,5-lactone 6-phosphate <=> 6-Phospho-D-gluconate. Reaction R02035 (LC1Hm_1985), as in step 2 of reaction sequence 3.
Step 3: 6-Phospho-D-gluconate <=> D-Ribulose 5-phosphate. Reaction R01528 (gnd), as in step 3 of reaction sequence 3. Alternatively: Reaction R10221 (gnd), as in step 3 of reaction sequence 3.
Step 4: D-Ribulose 5-phosphate <=> D-Xylulose 5-phosphate. Reaction R01529. No gene is listed for this step.
Step 5: From the product of step 3: D-Ribulose 5-phosphate <=> D-Ribose 5-phosphate. Reaction R01056 (rpiA), as in step 12 of reaction sequence 8.
Step 6: D-Ribose 5-phosphate + D-Xylulose 5-phosphate <=> Sedoheptulose 7-phosphate + D-Glyceraldehyde 3-phosphate. Reaction R01641. No gene is listed for this step.
Step 7: Sedoheptulose 7-phosphate + D-Glyceraldehyde 3-phosphate <=> D-Erythrose 4-phosphate + D-Fructose 6-phosphate. Reaction R08575. No gene is listed for this step.
Step 8: D-Erythrose 4-phosphate + D-Xylulose 5-phosphate <=> D-Fructose 6-phosphate + D-Glyceraldehyde 3-phosphate. Reaction R01067. No gene is listed for this step.
Step 9: D-Fructose 6-phosphate <=> alpha-D-Glucose 6-phosphate. alpha-D-Glucose 6-phosphate <=> D-Fructose 6-phosphate (R13199, EC 5.3.1.9). Catalysed by glucose-6-phosphate isomerase: pgi (LC1Hm_0537).
Step 10: alpha-D-Glucose 6-phosphate <=> beta-D-Glucose 6-phosphate (R02739, EC 5.3.1.9). Catalysed by glucose-6-phosphate isomerase: pgi.

Reaction sequence 10 (genes listed for only part of it):
Step 1: Glycine <=> L-Serine. 5,10-Methylenetetrahydrofolate + Glycine + H2O <=> Tetrahydrofolate + L-Serine (R00945, EC 2.1.2.1). Catalysed by glycine hydroxymethyltransferase: glyA (LC1Hm_1609), glyA2 (LC1Hm_2242).
Step 2: L-Serine <=> Hydroxypyruvate. Reaction R00588. No gene is listed for this step.
Step 3: Hydroxypyruvate <=> D-Glycerate. Reaction R01388. No gene is listed for this step.
Step 4: D-Glycerate <=> 2-Phospho-D-glycerate. D-Glycerate + ATP <=> 2-Phospho-D-glycerate + ADP (R08572, EC 2.7.1.165). Catalysed by glycerate 2-kinase: gckA (LC1Hm_4126).
Step 5: 2-Phospho-D-glycerate <=> Phosphoenolpyruvate. 2-Phospho-D-glycerate <=> Phosphoenolpyruvate + H2O (R00658, EC 4.2.1.11). Catalysed by enolase 1/2/3: eno (LC1Hm_1943).
Step 6: Phosphoenolpyruvate <=> Oxaloacetate. Reaction R00345 (ppc), as in step 1 of reaction sequence 4.
Step 7: Oxaloacetate <=> (S)-Malate. Reaction R00342 (mdh), as in step 2 of reaction sequence 4.
Step 8: (S)-Malate <=> L-Malyl-CoA. Reaction R01256. No gene is listed for this step.
Step 9: L-Malyl-CoA <=> Glyoxylate. Reaction R00473. No gene is listed for this step.
Step 10: Glyoxylate <=> Glycine. Reaction R00588. No gene is listed for this step.

Reaction sequence 11:
Step 1: Nitrate <=> Nitrite. Nitrite + Acceptor + H2O <=> Nitrate + Reduced acceptor (R00798, EC 1.7.99.-). Catalysed by nitrate reductase / nitrite oxidoreductase, alpha subunit: narG (LC1Hm_1875); nitrate reductase / nitrite oxidoreductase, beta subunit: narH (LC1Hm_1876).
Step 2: Nitrite <=> Ammonia. Ammonia + 2 H2O + 6 Oxidized ferredoxin <=> Nitrite + 6 Reduced ferredoxin + 6 H+ (R00790, EC 1.7.7.1). Catalysed by ferredoxin-nitrite reductase: nirA (LC1Hm_2961).

Further reactions:
  Acetyl-CoA <=> Malonyl-CoA. ATP + Acetyl-CoA + HCO3- <=> ADP + Orthophosphate + Malonyl-CoA (R00742, EC 6.4.1.2). Catalysed by acetyl-CoA/propionyl-CoA/long-chain acyl-CoA carboxylase, biotin carboxylase, biotin carboxyl carrier protein: pccA (LC1Hm_1915); acetyl-CoA/propionyl-CoA carboxylase carboxyl transferase subunit: pccB (LC1Hm_1537), pccB2 (LC1Hm_1913); acetyl-CoA/propionyl-CoA carboxylase, PccX subunit: LC1Hm_1536.
  Propanoyl-CoA <=> (S)-Methylmalonyl-CoA. ATP + Propanoyl-CoA + HCO3- <=> ADP + Orthophosphate + (S)-Methylmalonyl-CoA (R01859, EC 6.4.1.3). Catalysed by acetyl-CoA/propionyl-CoA/long-chain acyl-CoA carboxylase, biotin carboxylase, biotin carboxyl carrier protein: pccA; acetyl-CoA/propionyl-CoA carboxylase carboxyl transferase subunit: pccB, pccB2; acetyl-CoA/propionyl-CoA carboxylase, PccX subunit: LC1Hm_1536.
  (S)-Methylmalonyl-CoA <=> (R)-Methylmalonyl-CoA. (R)-Methylmalonyl-CoA <=> (S)-Methylmalonyl-CoA (R02765, EC 5.1.99.1). Catalysed by methylmalonyl-CoA/ethylmalonyl-CoA epimerase: epi (LC1Hm_2236).
  (R)-Methylmalonyl-CoA <=> Succinyl-CoA (R00833, EC 5.4.99.2). Catalysed by methylmalonyl-CoA mutase, N-terminal domain: mcmA1 (LC1Hm_1663), mcmA1-2 (LC1Hm_2238); methylmalonyl-CoA mutase, C-terminal domain: mcmA2 (LC1Hm_2151).
  (R)-3-Hydroxybutanoyl-CoA <=> Crotonoyl-CoA. (R)-3-Hydroxybutanoyl-CoA <=> Crotonoyl-CoA + H2O (R03027, EC 4.2.1.55). Catalysed by 3-hydroxybutyryl-CoA dehydratase: maoC (LC1Hm_0243).
  (2S)-Ethylmalonyl-CoA <=> (2R)-Ethylmalonyl-CoA (R09979, EC 5.1.99.1). Catalysed by methylmalonyl-CoA/ethylmalonyl-CoA epimerase: epi.
  5-Oxopentanoate <=> Glutarate. 5-Oxopentanoate + NAD+ + H2O <=> Glutarate + NADH + H+ (R02401, EC 1.2.1.20). Catalysed by succinate-semialdehyde dehydrogenase / glutarate-semialdehyde dehydrogenase: putA2 (LC1Hm_0548).
  Glutaryl-CoA <=> Crotonoyl-CoA. Glutaryl-CoA + Electron-transferring flavoprotein <=> Crotonoyl-CoA + Reduced electron-transferring flavoprotein + CO2 (R02488, EC 1.3.8.6). Catalysed by glutaryl-CoA dehydrogenase: caiA (LC1Hm_0120).
  2-Hydroxy-6-ketononatrienedioate <=> 2-Hydroxy-2,4-pentadienoate. 2-Hydroxy-6-ketononatrienedioate + H2O <=> 2-Hydroxy-2,4-pentadienoate + Fumarate (R06789, EC 3.7.1.14). Catalysed by 2-hydroxy-6-oxonona-2,4-dienedioate hydrolase: mhpC2 (LC1Hm_0244).
  (3S)-3-Hydroxyadipyl-CoA <=> 3-Oxoadipyl-CoA. (3S)-3-Hydroxyadipyl-CoA + NAD+ <=> 3-Oxoadipyl-CoA + NADH + H+ (R06941, EC 1.1.1.157). Catalysed by 3-hydroxybutyryl-CoA dehydrogenase: fadB2 (LC1Hm_2025), fadB3 (LC1Hm_2259).
  3-Oxoadipyl-CoA <=> Succinyl-CoA. Succinyl-CoA + Acetyl-CoA <=> CoA + 3-Oxoadipyl-CoA (R00829, EC 2.3.1.16). Catalysed by acetyl-CoA acyltransferase: fadA.
  5-Formyl-5,6,7,8-tetrahydromethanopterin <=> 5,10-Methenyltetrahydromethanopterin. 5,10-Methenyltetrahydromethanopterin + H2O <=> 5-Formyl-5,6,7,8-tetrahydromethanopterin + H+ (R03464, EC 3.5.4.27). Catalysed by methenyltetrahydromethanopterin cyclohydrolase: mch (LC1Hm_1117).

This pathway is Microbial metabolism in diverse environments - Halomicrobium sp. LC1Hm.
KEGG pathway hall01120
Class: Pathway map
